Path2Models BMID000000142043: Glucosinolate biosynthesis
Organism: Chlamydophila pneumoniae AR39
3 reactions and 1 gene.
The model assigns no subsystems; reactions are grouped by the KEGG pathway of their KEGG reaction, so a group may be only a fragment of its pathway. Arrows are two-way because the pipeline did not curate directions.

1. L-Leucine:2-oxoglutarate aminotransferase (MNXR31792_i), EC 2.6.1.42, 2.6.1.6, 2.6.1.67
   4-methyl-2-oxopentanoate + L-glutamate <-> L-leucine zwitterion + 2-oxoglutarate  (intracellular)
   Genes: CP0947

2. L-Valine:2-oxoglutarate aminotransferase (MNXR32586_i), EC 2.6.1.42, 2.6.1.6
   3-methyl-2-oxobutanoate + L-glutamate <-> L-valine zwitterion + 2-oxoglutarate  (intracellular)
   Genes: CP0947

3. L-Isoleucine:2-oxoglutarate aminotransferase (MNXR31743_i), EC 2.6.1.42, 2.6.1.67
   2-oxoglutarate + L-isoleucine zwitterion <-> (S)-3-methyl-2-oxovalerate + L-glutamate  (intracellular)
   Genes: CP0947